Organism: Rattus norvegicus
Category: Metabolic
Propagated by homology from PW019785

## Summary
A triglyceride (TG, triacylglycerol, TAG, or triacylglyceride) is an ester derived from glycerol and three fatty acids. Triglycerides are the main constituents of body fat in humans and other animals, as well as vegetable fat. They are also present in the blood to enable the bidirectional transference of adipose fat and blood glucose from the liver, and are a major component of human skin oils. (Wikipedia) De novo biosynthesis of triglycerides is also known as the phosphatidic acid pathway, and it is mainly associated with the liver and adipose tissue. All membrane-localized enzymes are coloured dark green in the image. First, dihydroxyacetone phosphate (or glycerone phosphate) from glycolysis is used by the cytosolic enzyme glycerol-3-phosphate dehydrogenase [NAD(+)] to synthesize sn-glycerol 3-phosphate. Second, the mitochondrial outer membrane enzyme glycerol-3-phosphate acyltransferase esterifies an acyl-group to the sn-1 position of sn-glycerol 3-phosphate to form 1-acyl-sn-glycerol 3-phosphate (lysophosphatidic acid or LPA). The next three steps are localized to the endoplasmic reticulum membrane. The enzyme 1-acyl-sn-glycerol-3-phosphate acyltransferase converts LPA into phosphatidic acid (1,2-diacyl-sn-glycerol 3-phosphate) by esterifying an acyl-group to the sn-2 position of the glycerol backbone. Next, magnesium-dependent phosphatidate phosphatase catalyzes the conversion of phosphatidic acid into diacylglycerol. Last, the enzyme diacylglycerol O-acyltransferase synthesizes triacylglycerol from diacylglycerol and a fatty acyl-CoA.

Pathway: De Novo Triacylglycerol Biosynthesis TG(20:0/16:0/22:0) (PW170556)